Path2Models BMID000000142360: Isoquinoline alkaloid biosynthesis
Organism: Bacillus cereus FRI-35
3 reactions and 5 genes.
The model assigns no subsystems; reactions are grouped by the KEGG pathway of their KEGG reaction, so a group may be only a fragment of its pathway. Arrows are two-way because the pipeline did not curate directions.

reaction | equation | compartment | EC | gene rule | PMID
MNXR222_i: 4-(2-Aminoethyl)-1,2-benzenediol:oxygen oxidoreductase(deaminating)(flavin-containing) | H2O + dopamine + dioxygen ⇌ 3,4-dihydroxyphenylacetaldehyde + NH4(+) + hydrogen peroxide | intracellular | 1.4.3.21, 1.4.3.4, 1.4.3.6, 1.4.9.2 | BCK_24490 or BCK_24920 | -
MNXR14134_i: L-Tyrosine:oxygen oxidoreductase (deaminating) | H(+) + H2O + dioxygen + L-tyrosine zwitterion ⇌ H(+) + NH4(+) + 3-(4-hydroxyphenyl)pyruvate + hydrogen peroxide | intracellular | 1.4.3.2 | BCK_00650 or BCK_00785 or BCK_20125 | -
MNXR32524_i: L-tyrosine:2-oxoglutarate aminotransferase | 2-oxoglutarate + L-tyrosine zwitterion ⇌ 3-(4-hydroxyphenyl)pyruvate + L-glutamate | intracellular | 2.6.1.1, 2.6.1.5, 2.6.1.57, 2.6.1.9 | BCK_00650 or BCK_00785 or BCK_20125 | -